A KEGG organism pathway
Organism: Arsenophonus apicola aApi_AU (Prokaryotes > Bacteria > Enterobacteria > Arsenophonus)
Derived from the reference map by orthology, which does not show that the pathway is active here.
Only part of this genome's gene assignments is listed here.

Genes
* sbcB (QG404_06935): exodeoxyribonuclease I [K01141; EC 3.1.11.1]
* ligA (QG404_05965): NAD-dependent DNA ligase LigA [K01972; EC 6.5.1.2]
* ligB (QG404_14395): NAD-dependent DNA ligase LigB [K01972; EC 6.5.1.2]
* dnaE (QG404_03820): DNA polymerase III subunit alpha [K02337; EC 2.7.7.7]
* dnaN (QG404_14825): DNA polymerase III subunit beta [K02338; EC 2.7.7.7]
* QG404_02665: DNA polymerase III subunit chi [K02339; EC 2.7.7.7]
* holA (QG404_10850): DNA polymerase III subunit delta [K02340; EC 2.7.7.7]
* holB (QG404_07015): DNA polymerase III subunit delta' [K02341; EC 2.7.7.7]
* dnaQ (QG404_11720): DNA polymerase III subunit epsilon [K02342; EC 2.7.7.7]
* dnaX (QG404_04505): DNA polymerase III subunit gamma/tau [K02343; EC 2.7.7.7]
* QG404_03920: DNA polymerase III subunit psi [K02344; EC 2.7.7.7]
* QG404_09085: DNA polymerase III subunit theta [K02345; EC 2.7.7.7]
* mutS (QG404_12090): DNA mismatch repair protein MutS [K03555]
* mutL (QG404_02265): DNA mismatch repair protein MutL [K03572]
* mutH (QG404_04850): DNA mismatch repair protein MutH [K03573]
* xseA (QG404_07795): exodeoxyribonuclease VII large subunit [K03601; EC 3.1.11.6]
* xseB (QG404_04330): exodeoxyribonuclease VII small subunit [K03602; EC 3.1.11.6]
* uvrD (QG404_02190): DNA helicase II [K03657; EC 5.6.2.4]
* dam (QG404_01305): adenine-specific DNA-methyltransferase [K06223; EC 2.1.1.72]
* recJ (QG404_05185): single-stranded-DNA-specific exonuclease [K07462; EC 3.1.-.-]

This pathway is Mismatch repair - Arsenophonus apicola aApi_AU.
KEGG pathway aapc03430
Class: Genetic Information Processing > Replication and repair
